# Cardiolipin Biosynthesis CL(15:0/i-17:0/19:0/i-19:0) (SMP0663709)

Organism: Rattus norvegicus
Category: Metabolite Pathway / Metabolic
Propagated by homology from SMP0223196

## Summary
Cardiolipin (CL) is an important component of the inner mitochondrial membrane where it constitutes about 20% of the total lipid composition. It is essential for the optimal function of numerous enzymes that are involved in mitochondrial energy metabolism (Wikipedia). Cardiolipin biosynthesis occurs mainly in the mitochondria, but there also exists an alternative synthesis route for CDP-diacylglycerol that takes place in the endoplasmic reticulum. This second route may supplement this pathway. All membrane-localized enzymes are coloured dark green in the image. First, dihydroxyacetone phosphate (or glycerone phosphate) from glycolysis is used by the cytosolic enzyme glycerol-3-phosphate dehydrogenase [NAD(+)] to synthesize sn-glycerol 3-phosphate. Second, the mitochondrial outer membrane enzyme glycerol-3-phosphate acyltransferase esterifies an acyl-group to the sn-1 position of sn-glycerol 3-phosphate to form 1-acyl-sn-glycerol 3-phosphate (lysophosphatidic acid or LPA). Third, the enzyme 1-acyl-sn-glycerol-3-phosphate acyltransferase converts LPA into phosphatidic acid (PA or 1,2-diacyl-sn-glycerol 3-phosphate) by esterifying an acyl-group to the sn-2 position of the glycerol backbone. PA is then transferred to the inner mitochondrial membrane to continue cardiolipin synthesis. Fourth, magnesium-dependent phosphatidate cytidylyltransferase catalyzes the conversion of PA into CDP-diacylglycerol. Fifth, CDP-diacylglycerol--glycerol-3-phosphate 3-phosphatidyltransferase synthesizes phosphatidylglycerophosphate (PGP). Sixth, phosphatidylglycerophosphatase and protein-tyrosine phosphatase dephosphorylates PGP to form phosphatidylglycerol (PG). Last, cardiolipin synthase catalyzes the synthesis of cardiolipin by transferring a phosphatidyl group from a second CDP-diacylglycerol to PG. It requires a divalent metal cation cofactor.

## References
PMID 15057822, PMID 22673903, PMID 15489334, PMID 15632090